L-alanine degradation II (to D-lactate) in an organism or community that the file does not name
Subsystem of metaCyc (sthiele/pyasp), a genome-scale metabolic model of an organism or community that the file does not name. It holds 3 reactions.
The model file names no subsystems; reactions are grouped by the subsystem or pathway that their identifiers have in BiGG, VMH, KEGG or MetaCyc, so a group may be only a fragment of its pathway.

- (R)-lactate: C3H5O3 + NAD+: C21H26N7O14P2 <=> pyruvate: C3H3O3 + NADH: C21H27N7O14P2 + H+: H in the CCO-CYTOSOL. (R)-Lactate:NAD+ oxidoreductase, no gene assigned.
- H2O: H2O + NAD+: C21H26N7O14P2 + L-glutamate: C5H8NO4 <=> 2 H+: H + ammonia: H3N + NADH: C21H27N7O14P2 + 2-oxoglutarate: C5H4O5 in the CCO-CYTOSOL. L-Glutamate:NAD+ oxidoreductase (deaminating), no gene assigned.
- 2-oxoglutarate: C5H4O5 + L-alanine: C3H7NO2 <=> L-glutamate: C5H8NO4 + pyruvate: C3H3O3 in the CCO-CYTOSOL. L-Alanine:2-oxoglutarate aminotransferase, no gene assigned.